One subsystem of EMBL GEMs Tamlana nanhaiensis FHC16, a genome-scale metabolic model of Tamlana nanhaiensis FHC16: 22 reactions and 13 genes.
The model file names no subsystems; reactions are grouped by the subsystem or pathway that their identifiers have in BiGG, VMH, KEGG or MetaCyc, so a group may be only a fragment of its pathway.

1. Arsenate reductase, EC 1.20.4.1
   Arsenate + 2 Reduced glutathione -> Arsenite + Oxidized glutathione + H2O  (cytosol)
   Genes: WP_044626226.1

2. Calcium / sodium antiporter (1:1)
   Calcium [cytosol] + Sodium [periplasm] <-> Sodium [cytosol] + Calcium [periplasm]
   Genes: WP_044624999.1

3. Cadmium (+2) transport in via permease (no H+)
   Cadmium [periplasm] -> Cadmium [cytosol]

4. Chloride transport out via proton antiport (2:1) (periplasm)
   H+ [cytosol] + 2 Chloride [periplasm] -> 2 Chloride [cytosol] + H+ [periplasm]
   Genes: WP_044627086.1

5. Glycosyl transferase
   Enterochelin + UDPglucose -> H+ + UDP + Enterobactin monoglycosylated  (cytosol)

6. Glycosyl transferase
   UDPglucose + Enterobactin monoglycosylated -> H+ + UDP + Salmochelin-S4  (cytosol)

7. Iron (II) transport via ABC system (periplasm)
   ATP [cytosol] + H2O [cytosol] + Fe2+ [periplasm] -> ADP [cytosol] + Fe2+ [cytosol] + H+ [cytosol] + Phosphate [cytosol]
   Genes: WP_044626862.1 or WP_044627189.1

8. Magnesium (Mg+2) ABC transporter (ubtake, periplasm), EC 3.6.3.2
   ATP [cytosol] + H2O [cytosol] + Magnesium [periplasm] -> ADP [cytosol] + H+ [cytosol] + Magnesium [cytosol] + Phosphate [cytosol]
   Genes: WP_044625352.1

9. Sodium proton antiporter (H:NA is 1.5) (periplasm)
   2 Sodium [cytosol] + 3 H+ [periplasm] -> 3 H+ [cytosol] + 2 Sodium [periplasm]
   Genes: WP_044627226.1

10. Sodium transport out via proton antiport (cytoplasm to periplasm)
   Sodium [cytosol] + H+ [periplasm] -> H+ [cytosol] + Sodium [periplasm]
   Genes: WP_044624825.1 or WP_044625534.1

11. Ammonia reversible transport (periplasm)
   Ammonium [periplasm] <-> Ammonium [cytosol]
   Genes: none (spontaneous)

12. Nickle (Ni+2) transport out via proton antiport (periplasm)
   Nickel [cytosol] + H+ [periplasm] -> H+ [cytosol] + Nickel [periplasm]

13. Nitrate transport in via nitrite antiport (periplasm)
   Nitrite [cytosol] + Nitrate [periplasm] -> Nitrate [cytosol] + Nitrite [periplasm]

14. Salmochelin S4 Fe III transport via ABC system periplasm
   ATP [cytosol] + H2O [cytosol] + Salmochelin-S4-Fe-III [periplasm] -> ADP [cytosol] + H+ [cytosol] + Phosphate [cytosol] + Salmochelin-S4-Fe-III [cytosol]

15. Salmochelin S4 Fe III reduction Fe III unloading
   Reduced riboflavin + 2 Salmochelin-S4-Fe-III -> 2 Fe2+ + 2 H+ + Riboflavin + 2 Salmochelin-S4  (cytosol)

16. Salmochelin S4 transport secretion periplasm
   H+ [periplasm] + Salmochelin-S4 [periplasm] -> H+ [cytosol] + Salmochelin-S4 [extracellular space]

17. Sulfate transport in via proton symport (periplasm to cytoplasm)
   H+ [periplasm] + Sulfate [periplasm] -> H+ [cytosol] + Sulfate [cytosol]

18. Zinc transport in via permease (no H+)
   Zinc [periplasm] -> Zinc [cytosol]

19. Copper (Cu+2) ABC transporter (periplasm), EC 3.6.3.4
   ATP [cytosol] + Cu2+ [cytosol] + H2O [cytosol] -> ADP [cytosol] + H+ [cytosol] + Phosphate [cytosol] + Cu2+ [periplasm]
   Genes: WP_044627014.1

20. Copper transport in via permease (no H+)
   Cu2+ [periplasm] -> Cu2+ [cytosol]

21. Potassium transport in via proton symport (periplasm)
   H+ [periplasm] + Potassium [periplasm] -> H+ [cytosol] + Potassium [cytosol]
   Genes: WP_044625834.1 or WP_044625850.1 or (WP_044625833.1 and WP_044625834.1)

22. Potassium transport out via proton antiport (periplasm)
   Potassium [cytosol] + H+ [periplasm] -> H+ [cytosol] + Potassium [periplasm]
   Genes: WP_044624825.1

Subsystem: Inorganic Ion Transport and Metabolism